Biosynthesis of various plant secondary metabolites - Elizabethkingia sp. M8
KEGG pathway eliz00999
Organism: Elizabethkingia sp. M8 (Prokaryotes > Bacteria > Bacteroidota > Elizabethkingia)
Derived from the reference map by orthology, which does not show that the pathway is active here.
Class: Metabolism > Biosynthesis of other secondary metabolites

[Reactions]
* L-Methionine => S-Adenosyl-L-methionine. Orthophosphate + Diphosphate + S-Adenosyl-L-methionine <=> ATP + L-Methionine + H2O (R00177, EC 2.5.1.6). Catalysed by S-adenosylmethionine synthetase: JCR23_11750.
* cis-beta-D-Glucosyl-2-hydroxycinnamate => cis-2-Hydroxycinnamate. cis-beta-D-Glucosyl-2-hydroxycinnamate + H2O <=> cis-2-Hydroxycinnamate + D-Glucose (R04998, EC 3.2.1.21). Catalysed by beta-glucosidase: JCR23_07040, JCR23_11810, bglX (JCR23_14330), JCR23_03885, JCR23_05440; beta-glucosidase: JCR23_05280.
